Pathway: Chloroalkane and chloroalkene degradation - Xanthomonas oryzae pv. oryzae PXO99A
KEGG pathway xop00625
Organism: Xanthomonas oryzae pv. oryzae PXO99A (Prokaryotes > Bacteria > other Gammaproteobacteria > Xanthomonas)
Genes are placed on KEGG's reference pathway by orthology. The organism may not use every step.
Class: Metabolism > Xenobiotics biodegradation and metabolism

## Reactions
- Chloroacetaldehyde => Chloroacetic acid. Chloroacetaldehyde + NAD+ + H2O <=> Chloroacetic acid + NADH + H+ (R05286, EC 1.2.1.3). Catalysed by aldehyde dehydrogenase (NAD+): PXO_04627.
- trans-3-Chloro-2-propene-1-ol => trans-3-Chloroallyl aldehyde. trans-3-Chloro-2-propene-1-ol + NAD+ <=> trans-3-Chloroallyl aldehyde + NADH + H+ (R05233, EC 1.1.1.1). Catalysed by alcohol dehydrogenase: PXO_04785; S-(hydroxymethyl)glutathione dehydrogenase / alcohol dehydrogenase: PXO_04416.
- trans-3-Chloroallyl aldehyde => trans-3-Chloroacrylic acid. trans-3-Chloroallyl aldehyde + H2O <=> trans-3-Chloroacrylic acid + 2 H+ (R05237, EC 1.2.1.3). Catalysed by aldehyde dehydrogenase (NAD+): PXO_04627.
- cis-3-Chloro-2-propene-1-ol => cis-3-Chloroallyl aldehyde. cis-3-Chloro-2-propene-1-ol + NAD+ <=> cis-3-Chloroallyl aldehyde + NADH + H+ (R05234, EC 1.1.1.1). Catalysed by alcohol dehydrogenase: PXO_04785; S-(hydroxymethyl)glutathione dehydrogenase / alcohol dehydrogenase: PXO_04416.
- cis-3-Chloroallyl aldehyde => cis-3-Chloroacrylic acid. cis-3-Chloroallyl aldehyde + H2O <=> cis-3-Chloroacrylic acid + 2 H+ (R05238, EC 1.2.1.3). Catalysed by aldehyde dehydrogenase (NAD+): PXO_04627.
